Alternate Carbon Metabolism in Helicobacter pylori 26695
Subsystem of iIT341 (opencobra/m_model_collection), a genome-scale metabolic model of Helicobacter pylori 26695. It holds 11 reactions and 6 genes.
The model file names no subsystems; reactions are grouped by the subsystem or pathway that their identifiers have in BiGG, VMH, KEGG or MetaCyc, so a group may be only a fragment of its pathway.

reaction | equation | compartment | EC | gene rule | PMID
A5PISO: arabinose-5-phosphate isomerase | D-Ribulose 5-phosphate ⇌ D-Arabinose 5-phosphate | cytosol | 5.3.1.13 | - | -
ADNUC: adenosine hydrolase | H2O + Adenosine → Adenine + D-Ribose | cytosol | 3.2.2.1, 3.2.2.7, 3.2.2.8 | - | -
FCLPA: L-fuculose 1-phosphate aldolase | L-Fuculose 1-phosphate ⇌ L-Lactaldehyde + Dihydroxyacetone phosphate | cytosol | 4.1.2.17 | HP0112 | -
G3PD2: glycerol-3-phosphate dehydrogenase (NADP) | Glycerol 3-phosphate + NADP+ ⇌ NADPH + H+ + Dihydroxyacetone phosphate | cytosol | 1.1.1.94 | HP0961 | -
GLYK: glycerol kinase | Glycerol + ATP → Glycerol 3-phosphate + H+ + ADP | cytosol | 2.7.1.30 | - | -
PGMT: phosphoglucomutase | D-Glucose 1-phosphate ⇌ D-Glucose 6-phosphate | cytosol | 5.4.2.2, 5.4.2.5, 5.4.2.8 | - | -
PMANM: phosphomannomutase | D-Mannose 1-phosphate ⇌ D-Mannose 6-phosphate | cytosol | 5.4.2.8 | HP1275 | -
MAN6PI: mannose-6-phosphate isomerase | D-Mannose 6-phosphate ⇌ D-Fructose 6-phosphate | cytosol | 5.3.1.8 | HP0043 | -
PPM: phosphopentomutase | alpha-D-Ribose 1-phosphate ⇌ alpha-D-Ribose 5-phosphate | cytosol | 5.4.2, 5.4.2.2, 5.4.2.7 | HP1179 | -
PPM2: phosphopentomutase 2 (deoxyribose) | 2-Deoxy-D-ribose 1-phosphate ⇌ 2-Deoxy-D-ribose 5-phosphate | cytosol | 5.4.2.7 | HP1179 | -
UDPG4E: UDPglucose 4-epimerase | UDPglucose ⇌ UDPgalactose | cytosol | 5.1.3.2 | HP0360 | -

Genes: HP0112, HP0961, HP0043, HP1275, HP1179, HP0360